AGORA2 Bacteroides vulgatus ERR2230150: Valine, leucine, and isoleucine metabolism
Organism: Bacteroides vulgatus ERR2230150
23 reactions and 12 genes.

1. (R)-2,3-Dihydroxy-3-methylpentanoate:NADP+ oxidoreductase (23DHMPO), EC 1.1.1.86
   (R)-2,3-Dihydroxy-3-methylpentanoate + Nicotinamide adenine dinucleotide phosphate <=> (R)-3-Hydroxy-3-methyl-2-oxopentanoate + proton + Nicotinamide adenine dinucleotide phosphate - reduced  (cytosol)
   Genes: ERR2230150.contigs.RAST.CDS.2574

2. (S)-2-Aceto-2-hydroxybutanoate isomerase (2AHBUTI), EC 1.1.1.86, 5.4.99.3
   (S)-2-Aceto-2-hydroxybutanoate <=> (R)-3-Hydroxy-3-methyl-2-oxopentanoate  (cytosol)
   Genes: ERR2230150.contigs.RAST.CDS.2574

3. dihydroxy-acid dehydratase (2,3-dihydroxy-3-methylbutanoate) (DHAD1), EC 4.2.1.9
   (R)-2,3-Dihydroxy-3-methylbutanoate => 3-methyl-2-oxobutanoate + Water  (cytosol)
   Genes: ERR2230150.contigs.RAST.CDS.2295

4. 3-methyl-2-oxobutanoate synthase (3MOBS), EC 2.3.3.13, 4.1.3.12
   3-Carboxy-3-hydroxy-4-methylpentanoate + Coenzyme A + proton <=> 3-methyl-2-oxobutanoate + Acetyl-CoA + Water  (cytosol)
   Genes: ERR2230150.contigs.RAST.CDS.1816

5. Valine Transaminase (VALTA), EC 2.6.1.42, 2.6.1.6
   2-Oxoglutarate + L-valine <=> 3-methyl-2-oxobutanoate + L-glutamate  (cytosol)
   Genes: ERR2230150.contigs.RAST.CDS.588

6. Isoleucine Transaminase (ILETA), EC 2.6.1.42
   2-Oxoglutarate + L-isoleucine <=> 3-methyl-2-oxopentanoate + L-glutamate  (cytosol)
   Genes: ERR2230150.contigs.RAST.CDS.588

7. 2-oxoisovalerate dehydrogenase (acylating; 3-methyl-2-oxopentanoate) (OIVD3), EC 1.2.1.25
   3-methyl-2-oxopentanoate + Coenzyme A + Nicotinamide adenine dinucleotide => 2-methylbutanoyl-CoA(4-) + Carbon dioxide + Nicotinamide adenine dinucleotide - reduced  (cytosol)

8. Leucine Transaminase (LEUTA), EC 2.6.1.42, 2.6.1.6, 2.6.1.67
   2-Oxoglutarate + L-leucine <=> 4-methyl-2-oxopentanoate + L-glutamate  (cytosol)
   Genes: ERR2230150.contigs.RAST.CDS.588

9. 2-oxoisovalerate dehydrogenase (acylating; 4-methyl-2-oxopentaoate) (OIVD1r), EC 1.2.1.25
   4-methyl-2-oxopentanoate + Coenzyme A + Nicotinamide adenine dinucleotide <=> Carbon dioxide + Isovaleryl-CoA + Nicotinamide adenine dinucleotide - reduced  (cytosol)

10. Dihydroxy-acid dehydratase (2,3-dihydroxy-3-methylpentanoate) (DHAD2), EC 4.2.1.9
   (R)-2,3-Dihydroxy-3-methylpentanoate => 3-methyl-2-oxopentanoate + Water  (cytosol)
   Genes: ERR2230150.contigs.RAST.CDS.2295

11. 3-isopropylmalate dehydrogenase (EC 1.1.1.85) (IPMDr)
   3-Carboxy-2-hydroxy-4-methylpentanoate + Nicotinamide adenine dinucleotide <=> 3-Carboxy-4-methyl-2-oxopentanoate + proton + Nicotinamide adenine dinucleotide - reduced  (cytosol)
   Genes: ERR2230150.contigs.RAST.CDS.1812

12. 2-Oxo-4-methyl-3-carboxypentanoate decarboxylation (OMCDC), EC 1.1.1.85
   3-Carboxy-4-methyl-2-oxopentanoate + proton => 4-methyl-2-oxopentanoate + Carbon dioxide  (cytosol)

13. 3-isopropylmalate dehydratase (IPPMIa), EC 4.2.1.33
   3-Carboxy-2-hydroxy-4-methylpentanoate <=> 2-Isopropylmaleate + Water  (cytosol)
   Genes: ERR2230150.contigs.RAST.CDS.1814 or ERR2230150.contigs.RAST.CDS.1815 or (ERR2230150.contigs.RAST.CDS.1814 and ERR2230150.contigs.RAST.CDS.1815)

14. 2-isopropylmalate hydratase (IPPMIb), EC 4.2.1.33
   2-Isopropylmaleate + Water <=> 3-Carboxy-3-hydroxy-4-methylpentanoate  (cytosol)
   Genes: ERR2230150.contigs.RAST.CDS.1814 or ERR2230150.contigs.RAST.CDS.1815 or (ERR2230150.contigs.RAST.CDS.1814 and ERR2230150.contigs.RAST.CDS.1815)

15. ketol-acid reductoisomerase (2,3-dihydroxy-3-methylbutanoate) (KARA1), EC 1.1.1.86
   (R)-2,3-Dihydroxy-3-methylbutanoate + Nicotinamide adenine dinucleotide phosphate <=> (S)-2-Acetolactate + proton + Nicotinamide adenine dinucleotide phosphate - reduced  (cytosol)
   Genes: ERR2230150.contigs.RAST.CDS.2574

16. 2-Acetolactate pyruvate-lyase (carboxylating) (ACLS_b), EC 2.2.1.6
   (S)-2-Acetolactate + Thiamine diphosphate <=> Hydroxy ethyl Thiamin diphosphate + Pyruvate  (cytosol)
   Genes: ERR2230150.contigs.RAST.CDS.2296 and ERR2230150.contigs.RAST.CDS.2297

17. (S)-2-Aceto-2-hydroxybutanoate pyruvate-lyase (carboxylating) (ACHBPL), EC 2.2.1.6
   2-Oxobutanoate + Hydroxy ethyl Thiamin diphosphate <=> (S)-2-Aceto-2-hydroxybutanoate + Thiamine diphosphate  (cytosol)
   Genes: ERR2230150.contigs.RAST.CDS.2296 and ERR2230150.contigs.RAST.CDS.2297

18. pyruvatethiamin diphosphate acetaldehydetransferase (ACLS_a), EC 2.2.1.6
   proton + Pyruvate + Thiamine diphosphate => Carbon dioxide + Hydroxy ethyl Thiamin diphosphate  (cytosol)
   Genes: ERR2230150.contigs.RAST.CDS.2297 and ERR2230150.contigs.RAST.CDS.2296

19. (S)-2-Acetolactate isomerase (ALACI), EC 5.4.99.3, 1.1.1.86
   (S)-2-Acetolactate <=> 2-Oxo-3-hydroxyisovalerate  (cytosol)
   Genes: ERR2230150.contigs.RAST.CDS.2574

20. ketol-acid reductoisomerase (2,3-dihydroxy-3-methylbutanoate) (KARA3), EC 1.1.1.86
   (R)-2,3-Dihydroxy-3-methylbutanoate + Nicotinamide adenine dinucleotide phosphate <=> 2-Oxo-3-hydroxyisovalerate + proton + Nicotinamide adenine dinucleotide phosphate - reduced  (cytosol)
   Genes: ERR2230150.contigs.RAST.CDS.2574

21. Leucine oxidation by gut bacteria (LEUO)
   2 Water + 3 L-leucine => Carbon dioxide + 2 Isocaproate + Isovalerate, 3-Methylbutanoate + 3 Ammonium  (cytosol)

22. Methylmalonyl Coenzyme A Decarboxylase (MMCD), EC 4.1.1.9
   proton + (S)-methylmalonyl-CoA(5-) => Carbon dioxide + Propanoyl-CoA  (cytosol)
   Genes: (ERR2230150.contigs.RAST.CDS.3539 or ERR2230150.contigs.RAST.CDS.2572) or ERR2230150.contigs.RAST.CDS.3536

23. Valine oxidation by gut bacteria (VALO)
   4 Water + 5 L-valine => Carbon dioxide + proton + 6 Isobutyrate, 2-Methylpropanoate + 5 Ammonium  (cytosol)

Genes: ERR2230150.contigs.RAST.CDS.2574, ERR2230150.contigs.RAST.CDS.1816, ERR2230150.contigs.RAST.CDS.2296, ERR2230150.contigs.RAST.CDS.2297, ERR2230150.contigs.RAST.CDS.2295, ERR2230150.contigs.RAST.CDS.588, ERR2230150.contigs.RAST.CDS.1812, ERR2230150.contigs.RAST.CDS.1814, ERR2230150.contigs.RAST.CDS.1815, ERR2230150.contigs.RAST.CDS.3539, ERR2230150.contigs.RAST.CDS.2572, ERR2230150.contigs.RAST.CDS.3536